A KEGG organism pathway
Organism: Yersinia pestis Shasta (Prokaryotes > Bacteria > Enterobacteria > Yersinia)
Projected from a reference pathway through KEGG orthologs, so not all of it need apply to this organism.

[Genes]
* gap (BZ15_1383): glyceraldehyde-3-phosphate dehydrogenase, type I [K00134; EC 1.2.1.12]
* eprI (BZ15_3310): type III secretion apparatus needle protein [K03221]
* eprI (BZ15_4317): type III secretion apparatus needle protein [K03221]

Name of this pathway: Pathogenic Escherichia coli infection - Yersinia pestis Shasta
KEGG pathway ypv05130
Class: Human Diseases > Infectious disease: bacterial

Enteropathogenic E. coli (EPEC) and enterohemorrhagic E. coli (EHEC) are closely related pathogenic strains of Escherichia coli. The hallmark of EPEC/EHEC infections is induction of attaching and effacing (A/E) lesions that damage intestinal epithelial cells. The capacity to form A/E lesions is encoded mainly by the locus of enterocyte effacement (LEE) pathogenicity island. Tir, Map, EspF, EspG are known LEE-encoded effector proteins secreted via the type III secretion system, which is also LEE-encoded, into the host cell. EPEC and EHEC Tir's link the extracellular bacterium to the cell cytoskeleton. Map and EspF are involved in mitochondrion membrane permeabilization. EspG interacts with tubulins and stimulates microtubule destabilization. LEE-encoded adhesin or intimin (Eae) is exported via the general secretory pathway to the periplasm, where it is inserted into the outer membrane. In addition to Tir, two potential host cell-carried intimin receptors, beta1 integrin (ITGB1) and nucleolin (NCL), have so far been identified. The distinguishing feature of EHEC is the elaboration of Shiga-like toxin (Stx). Stx cleaves ribosomal RNA, thereby disrupting protein synthesis and killing the intoxicated epithelial or endothelial cells.
